AGORA2 Corynebacterium matruchotii ATCC 14266: Phenylalanine metabolism
Organism: Corynebacterium matruchotii ATCC 14266
10 reactions and 11 genes.

- D-Erythrose 4-phosphate + Water + Phosphoenolpyruvate → 2-Dehydro-3-deoxy-D-arabino-heptonate 7-phosphate + hydrogenphosphate in the cytosol. 3-deoxy-D-arabino-heptulosonate 7-phosphate synthetase (EC 4.1.2.15), encoded by HMPREF0299_RS07650 and unknown genes. MetaNetX MNXR1486.
- 2-Dehydro-3-deoxy-D-arabino-heptonate 7-phosphate → 3-Dehydroquinate + hydrogenphosphate in the cytosol. 3-dehydroquinate synthase (EC 4.2.3.4), encoded by aroB [HMPREF0299_RS06025]. MetaNetX MNXR1594.
- 3-Dehydroquinate → 3-Dehydroshikimate + Water in the cytosol. 3-dehydroquinate dehydratase, irreversible (EC 4.2.1.10), encoded by aroQ [HMPREF0299_RS06020]. MetaNetX MNXR55233.
- 3-Dehydroshikimate + proton + Nicotinamide adenine dinucleotide phosphate - reduced ⇌ Nicotinamide adenine dinucleotide phosphate + Shikimate in the cytosol. shikimate dehydrogenase (EC 1.1.1.25), encoded by HMPREF0299_RS06045 or HMPREF0299_RS11460. MetaNetX MNXR55917.
- ATP + Shikimate → ADP + proton + Shikimate 5-phosphate in the cytosol. shikimate kinase (EC 2.7.1.71), encoded by HMPREF0299_RS06030. MetaNetX MNXR4842.
- Phosphoenolpyruvate + Shikimate 5-phosphate ⇌ 5-O-(1-Carboxyvinyl)-3-phosphoshikimate + hydrogenphosphate in the cytosol. 3-phosphoshikimate 1-carboxyvinyltransferase (EC 2.5.1.19), encoded by aroA [HMPREF0299_RS02600]. MetaNetX MNXR4464.
- 5-O-(1-Carboxyvinyl)-3-phosphoshikimate → chorismate + hydrogenphosphate in the cytosol. chorismate synthase (EC 4.2.3.5), encoded by aroC [HMPREF0299_RS06035]. MetaNetX MNXR1160.
- L-Arogenate + Oxaloacetate ⇌ L-aspartate + Prephenate in the cytosol. L-arogenate:2-oxoglutarate aminotransferase (EC 2.6.1.57), encoded by hisC [HMPREF0299_RS00395]. MetaNetX MNXR8691.
- proton + Prephenate → Carbon dioxide + Water + keto-phenylpyruvate in the cytosol. prephenate dehydratase (EC 4.2.1.51), encoded by pheA [HMPREF0299_RS03345]. MetaNetX MNXR4404.
- 2-Oxoglutarate + L-phenylalanine ⇌ L-glutamate + keto-phenylpyruvate in the cytosol. Phenylalanine Transaminase (EC 2.6.1.1, 2.6.1.42, 2.6.1.5, 2.6.1.57, 2.6.1.58, 2.6.1.9), encoded by HMPREF0299_RS07345 and hisC [HMPREF0299_RS00395]. Rhea 25155; KEGG R00694; MetaNetX MNXR102631.

Genes: aroC, HMPREF0299_RS07650, aroB, aroQ, hisC, HMPREF0299_RS07345, pheA, aroA, HMPREF0299_RS06045, HMPREF0299_RS11460, HMPREF0299_RS06030